# Cardiolipin Biosynthesis CL(12:0/15:0/21:0/25:0) (SMP0190426)

Organism: Homo sapiens
Category: Metabolite Pathway / Metabolic

## Description
Cardiolipin (CL) is an important component of the inner mitochondrial membrane where it constitutes about 20% of the total lipid composition. It is essential for the optimal function of numerous enzymes that are involved in mitochondrial energy metabolism (Wikipedia). Cardiolipin biosynthesis occurs mainly in the mitochondria, but there also exists an alternative synthesis route for CDP-diacylglycerol that takes place in the endoplasmic reticulum. This second route may supplement this pathway. All membrane-localized enzymes are coloured dark green in the image. First, dihydroxyacetone phosphate (or glycerone phosphate) from glycolysis is used by the cytosolic enzyme glycerol-3-phosphate dehydrogenase [NAD(+)] to synthesize sn-glycerol 3-phosphate. Second, the mitochondrial outer membrane enzyme glycerol-3-phosphate acyltransferase esterifies an acyl-group to the sn-1 position of sn-glycerol 3-phosphate to form 1-acyl-sn-glycerol 3-phosphate (lysophosphatidic acid or LPA). Third, the enzyme 1-acyl-sn-glycerol-3-phosphate acyltransferase converts LPA into phosphatidic acid (PA or 1,2-diacyl-sn-glycerol 3-phosphate) by esterifying an acyl-group to the sn-2 position of the glycerol backbone. PA is then transferred to the inner mitochondrial membrane to continue cardiolipin synthesis. Fourth, magnesium-dependent phosphatidate cytidylyltransferase catalyzes the conversion of PA into CDP-diacylglycerol. Fifth, CDP-diacylglycerol--glycerol-3-phosphate 3-phosphatidyltransferase synthesizes phosphatidylglycerophosphate (PGP). Sixth, phosphatidylglycerophosphatase and protein-tyrosine phosphatase dephosphorylates PGP to form phosphatidylglycerol (PG). Last, cardiolipin synthase catalyzes the synthesis of cardiolipin by transferring a phosphatidyl group from a second CDP-diacylglycerol to PG. It requires a divalent metal cation cofactor.

## References
PMID 16678169, PMID 21173190, PMID 22409430, PMID 16460752, PMID 24549054, PMID 7772607, PMID 14702039, PMID 17974005